pyrimidine ribonucleosides degradation in an organism or community that the file does not name
Subsystem of F_prausnitzii_A2165 (cumbof/muODE), a genome-scale metabolic model of an organism or community that the file does not name. It holds 8 reactions and 2 genes.

1. Cytidine aminohydrolase (rxn01368_c0), EC 3.5.4.5
   H2O + H+ + Cytidine => NH3 + Uridine  (cytosol)

2. Uridine:phosphate alpha-D-ribosyltransferase (rxn01366_c0), EC 2.4.2.2, 2.4.2.4
   Phosphate + Uridine <=> Uracil + Ribose 1-phosphate  (cytosol)
   Genes: CP022479_1_2549

3. deoxyuridine:orthophosphate 2-deoxy-D-ribosyltransferase (rxn01799_c0), EC 2.4.2.2, 2.4.2.4
   Phosphate + Deoxyuridine <=> Uracil + deoxyribose-1-phosphate  (cytosol)
   Genes: CP022479_1_2542 or CP022479_1_2549

4. Cytidine:orthophosphate alpha-D-ribosyltransferase (rxn01648_c0), EC 2.4.2.2, 2.4.2.4
   Phosphate + Cytidine <=> Ribose 1-phosphate + Cytosine  (cytosol)
   Genes: CP022479_1_2549

5. 5-fluorouridine:phosphate alpha-D-ribosyltransferase (rxn11757_c0), EC 2.4.2.3, 2.4.2.2
   Ribose 1-phosphate + 5-FU <=> Phosphate + 5-Fluorouridine  (cytosol)
   Genes: CP022479_1_2549

6. Pyrimidine-nucleoside:orthophosphate alpha-D-ribosyltransferase (rxn01650_c0), EC 2.4.2.2, 2.4.2.4
   Phosphate + N-D-Ribosylpyrimidine => H+ + Ribose 1-phosphate + Pyrimidine  (cytosol)
   Genes: CP022479_1_2549

7. Deoxycytidine aminohydrolase (rxn01800_c0), EC 3.5.4.5
   H2O + H+ + Deoxycytidine => NH3 + Deoxyuridine  (cytosol)

8. 5'-deoxy-5-fluorocytidine aminohydrolase (rxn11749_c0), EC 3.5.4.5
   H2O + H+ + 5'-Deoxy-5-fluorocytidine => NH3 + Doxifluridine  (cytosol)